One subsystem of AGORA2 Acinetobacter baumannii Ab44444, a genome-scale metabolic model of Acinetobacter baumannii Ab44444, version 2.01: 16 reactions and 13 genes.

reaction | equation | compartment | EC | gene rule | PMID
Deoxyribokinase | ATP + 2-deoxy-D-ribose => 2-deoxy-D-ribose 5-phosphate(2-) + ADP + proton | cytosol | 2.7.1.15 | W9M_RS14065 | -
Sedoheptulose 1,7-bisphosphate D-glyceraldehyde-3-phosphate-lyase | Sedoheptulose 1,7-bisphosphate <=> Dihydroxyacetone phosphate + D-Erythrose 4-phosphate | cytosol | 4.1.2.13 | W9M_RS16090 | -
Transaldolase | Glyceraldehyde 3-phosphate + Sedoheptulose 7-phosphate <=> D-Erythrose 4-phosphate + D-Fructose 6-phosphate | cytosol | 2.2.1.2 | 1168591.3.1841_41.peg | -
Transketolase | D-Erythrose 4-phosphate + D-xylulose 5-phosphate(2-) <=> D-Fructose 6-phosphate + Glyceraldehyde 3-phosphate | cytosol | 2.2.1.1 | 1168591.3.1403_44.peg or 1168591.3.1404_43.peg or 1168591.3.2437_42.peg | -
2-dehydro-3-deoxy-D-gluconate-6-phosphate | 2-Dehydro-3-deoxy-D-gluconate 6-phosphate <=> Glyceraldehyde 3-phosphate + Pyruvate | cytosol | 4.1.2.14 | 1168591.3.3065_1.peg | -
Transketolase | alpha-D-Ribose 5-phosphate + D-xylulose 5-phosphate(2-) <=> Glyceraldehyde 3-phosphate + Sedoheptulose 7-phosphate | cytosol | 2.2.1.1 | 1168591.3.1403_44.peg or 1168591.3.1404_43.peg or 1168591.3.2437_42.peg | -
Glucose dehydrogenase (ubiquinone-8 as acceptor), periplasmatic | D-glucose [periplasm] + Water [periplasm] + Ubiquinone-8 [cytosol] => D-gluconate [periplasm] + proton [periplasm] + Ubiquinol-8 [cytosol] | several | - | - | -
gluconokinase | ATP + D-gluconate => 6-Phospho-D-gluconate + ADP + proton | cytosol | 2.7.1.12 | W9M_RS19300 | -
6-phosphogluconate dehydratase | 6-Phospho-D-gluconate => 2-Dehydro-3-deoxy-D-gluconate 6-phosphate + Water | cytosol | 4.2.1.12 | 1168591.3.3066_2.peg | -
beta-D-Glucose:quinone 1-oxoreductase (menaquinone) | beta D-glucose + Menaquinone 8 <=> Gluconolactone + Menaquinol 8 | cytosol | - | 1168591.3.576_17.peg | -
beta-D-Glucose:quinone 1-oxoreductase (ubiquinone), irreversible | beta D-glucose + Ubiquinone-8 => Gluconolactone + Ubiquinol-8 | cytosol | - | 1168591.3.576_17.peg | -
Phosphopentomutase | alpha-D-Ribose 1-phosphate <=> alpha-D-Ribose 5-phosphate | cytosol | 5.4.2.-, 5.4.2.2, 5.4.2.7 | - | -
Phosphoribosylpyrophosphate Synthetase | ATP + alpha-D-Ribose 5-phosphate <=> AMP + proton + 5-Phospho-alpha-D-ribose 1-diphosphate | cytosol | 2.7.6.1 | W9M_RS10395 | -
Ribose-5-Phosphate Isomerase | alpha-D-Ribose 5-phosphate <=> D-ribulose 5-phosphate(2-) | cytosol | 5.3.1.6 | 1168591.3.1999_39.peg | -
Ribulose 5-Phosphate 3-Epimerase | D-ribulose 5-phosphate(2-) <=> D-xylulose 5-phosphate(2-) | cytosol | 5.1.3.1 | W9M_RS09675 | -
Ribokinase | ATP + D-ribose => ADP + proton + alpha-D-Ribose 5-phosphate | cytosol | 2.7.1.15 | W9M_RS14065 | -

Genes: W9M_RS14065, 1168591.3.3065_1.peg, 1168591.3.3066_2.peg, W9M_RS16090, W9M_RS19300, 1168591.3.576_17.peg, W9M_RS10395, W9M_RS09675, 1168591.3.1999_39.peg, 1168591.3.1841_41.peg, 1168591.3.1403_44.peg, 1168591.3.1404_43.peg, 1168591.3.2437_42.peg

Subsystem: Pentose phosphate pathway